Pentose phosphate pathway in an organism or community that the file does not name
Subsystem of SRR9205996.asm1 (Gibbons-Lab/2021_microbiome_course_data), a genome-scale metabolic model of an organism or community that the file does not name. It holds 12 reactions and 11 genes.
The model file names no subsystems; reactions are grouped by the subsystem or pathway that their identifiers have in BiGG, VMH, KEGG or MetaCyc, so a group may be only a fragment of its pathway.

- D-Glucose 6-phosphate + NADP+ ⇌ 6-phospho-D-glucono-1,5-lactone + H+ + NADPH in the cytosol. Glucose 6-phosphate dehydrogenase (EC 1.1.1.363, 1.1.1.49), no gene assigned.
- 6-phospho-D-glucono-1,5-lactone + H2O → 6-Phospho-D-gluconate + H+ in the cytosol. 6-phosphogluconolactonase (EC 3.1.1.31), encoded by k141_21_232.
- 6-Phospho-D-gluconate → 2-Dehydro-3-deoxy-D-gluconate 6-phosphate + H2O in the cytosol. 6-phosphogluconate dehydratase (EC 4.2.1.12), encoded by k141_14_75.
- 2-Dehydro-3-deoxy-D-gluconate 6-phosphate → Glyceraldehyde 3-phosphate + Pyruvate in the cytosol. 2-dehydro-3-deoxy-phosphogluconate aldolase (EC 4.1.2.14, 4.1.2.55), no gene assigned.
- Glyceraldehyde 3-phosphate + Sedoheptulose 7-phosphate ⇌ D-Erythrose 4-phosphate + D-Fructose 6-phosphate in the cytosol. Transaldolase (EC 2.2.1.2), no gene assigned.
- Sedoheptulose 1,7-bisphosphate ⇌ Dihydroxyacetone phosphate + D-Erythrose 4-phosphate in the cytosol. Sedoheptulose 1,7-bisphosphate D-glyceraldehyde-3-phosphate-lyase (EC 4.1.2.13), encoded by k141_10_149.
- D-Erythrose 4-phosphate + D-Xylulose 5-phosphate ⇌ D-Fructose 6-phosphate + Glyceraldehyde 3-phosphate in the cytosol. Transketolase (EC 2.2.1.1), encoded by k141_15_268 or k141_15_61 or k141_7_31.
- Alpha-D-Ribose 5-phosphate + D-Xylulose 5-phosphate ⇌ Glyceraldehyde 3-phosphate + Sedoheptulose 7-phosphate in the cytosol. Transketolase (EC 2.2.1.1), encoded by k141_15_268 or k141_15_61 or k141_7_31.
- ATP + Sedoheptulose 7-phosphate → ADP + H+ + Sedoheptulose 1,7-bisphosphate in the cytosol. Phosphofructokinase (s7p) (EC 2.7.1.11), encoded by k141_34_243 or k141_34_55 or k141_37_32.
- 6-Phospho-D-gluconate + NADP+ → CO2 + NADPH + D-Ribulose 5-phosphate in the cytosol. Phosphogluconate dehydrogenase (EC 1.1.1.351, 1.1.1.44), no gene assigned.
- D-Ribulose 5-phosphate ⇌ D-Xylulose 5-phosphate in the cytosol. Ribulose 5-phosphate 3-epimerase (EC 5.1.3.1), encoded by k141_34_68.
- D-Glucose 6-phosphate ⇌ Beta D glucose 6 phosphate in the cytosol. Glucose 6 phosphate isomerase (EC 5.1.3.15, 5.3.1.9), encoded by k141_21_84.